AGORA2 Staphylococcus aureus M0001: Pyrimidine synthesis
Organism: Staphylococcus aureus M0001
23 reactions and 14 genes.

- 2 ATP + L-glutamine + H2O + Bicarbonate => 2 ADP + Carbamoyl phosphate + L-glutamate + 2 H+ + phosphate in the cytosol. Carbamoyl-Phosphate Synthase (Glutamine-Hydrolysing) (EC 6.3.5.5), encoded by 1157004.3.1852_4.peg or 1157004.3.1853_1.peg.
- L-aspartate + Carbamoyl phosphate => N-Carbamoyl-L-aspartate + H+ + phosphate in the cytosol. aspartate carbamoyltransferase (EC 2.1.3.2), encoded by 1157004.3.1850_5.peg.
- (S)-dihydroorotate + H2O <=> N-Carbamoyl-L-aspartate + H+ in the cytosol. Dihydroorotase (EC 3.5.2.3), encoded by 1157004.3.1851_6.peg.
- ATP + L-glutamine + H2O + UTP => ADP + CTP + L-glutamate + 2 H+ + phosphate in the cytosol. CTP Synthase (Glutamine) (EC 6.3.4.2), encoded by 1157004.3.69_19.peg.
- (S)-dihydroorotate + Ubiquinone-8 => Orotate + Ubiquinol-8 in the cytosol. dihydoorotic acid dehydrogenase (quinone8) (EC 1.3.5.2), encoded by 1157004.3.522_12.peg.
- Orotate + 5-Phospho-alpha-D-ribose 1-diphosphate => Orotidine 5-phosphate + Diphosphate in the cytosol. Orotidine-5-phosphate pyrophosphate phosphoribosyltransferase (EC 2.4.2.10), encoded by 1157004.3.1855_13.peg.
- H+ + Orotidine 5-phosphate => CO2 + UMP in the cytosol. Orotidine-5-Phosphate Decarboxylase (EC 4.1.1.23), encoded by 1157004.3.1854_14.peg.
- (S)-dihydroorotate + Menaquinone 8 => Menaquinol 8 + Orotate in the cytosol. dihydroorotic acid (menaquinone-8) (EC 1.3.5.2), encoded by 1157004.3.522_12.peg.
- ATP + Uridine => ADP + H+ + UMP in the cytosol. Uridine Kinase (ATP:Uridine) (EC 2.7.1.213, 2.7.1.48), encoded by SWC_RS09735.
- Cytidine + dCTP => CMP + dCDP + H+ in the cytosol. cytidine kinase (dCTP:Cytidine) (EC 2.7.1.48), encoded by SWC_RS09735.
- Cytidine + dUTP => CMP + dUDP + H+ in the cytosol. cytidine kinase (dUTP:Cytidine) (EC 2.7.1.48), encoded by SWC_RS09735.
- Cytidine + dATP => CMP + dADP + H+ in the cytosol. cytidine kinase (dATP:Cytidine) (EC 2.7.1.48), encoded by SWC_RS09735.
- Cytidine + dGTP => CMP + dGDP + H+ in the cytosol. cytidine kinase (dGTP:Cytidine) (EC 2.7.1.48), encoded by SWC_RS09735.
- Cytidine + dTTP => CMP + dTDP + H+ in the cytosol. cytidine kinase (dTTP:Cytidine) (EC 2.7.1.48), encoded by SWC_RS09735.
- GTP + Uridine => GDP + H+ + UMP in the cytosol. uridine kinase (GTP:Uridine) (EC 2.7.1.48), encoded by SWC_RS09735.
- ITP(3-) + Uridine => H+ + IDP(3-) + UMP in the cytosol. uridine kinase (ITP:Uridine) (EC 2.7.1.48), encoded by SWC_RS09735.
- Uridine + UTP => H+ + UDP + UMP in the cytosol. uridine kinase (UTP:Uridine) (EC 2.7.1.48), encoded by SWC_RS09735.
- dCTP + Uridine => dCDP + H+ + UMP in the cytosol. uridine kinase (dCTP:Uridine) (EC 2.7.1.48), encoded by SWC_RS09735.
- dUTP + Uridine => dUDP + H+ + UMP in the cytosol. uridine kinase (dUTP:Uridine) (EC 2.7.1.48), encoded by SWC_RS09735.
- dATP + Uridine => dADP + H+ + UMP in the cytosol. uridine kinase (dATP:Uridine) (EC 2.7.1.48), encoded by SWC_RS09735.
- dGTP + Uridine => dGDP + H+ + UMP in the cytosol. uridine kinase (dGTP:Uridine) (EC 2.7.1.48), encoded by SWC_RS09735.
- dTTP + Uridine => dTDP + H+ + UMP in the cytosol. uridine kinase (dTTP:Uridine) (EC 2.7.1.48), encoded by SWC_RS09735.
- alpha-D-Ribose 5-phosphate + uracil <=> H2O + Pseudouridine 5-phosphate in the cytosol. yUMP synthetase (EC 4.2.1.70), encoded by (SWC_RS12495 and SWC_RS08035) or (unknown gene and SWC_RS07665 and unknown genes and SWC_RS09155 and SWC_RS10385).